Fatty acid biosynthesis in Lacticaseibacillus paracasei
Subsystem of Lactobacillus paracasei strain B2 (Tjmoutinho/Lactobacillus), a genome-scale metabolic model of Lacticaseibacillus paracasei. It holds 11 reactions and 4 genes.
The model file names no subsystems; reactions are grouped by the subsystem or pathway that their identifiers have in BiGG, VMH, KEGG or MetaCyc, so a group may be only a fragment of its pathway.

1. [Acyl-carrier-protein] acetyltransferase (rxn05458_c)
   CoA + H+ + hexadecanoyl-acp <=> Palmitoyl-CoA + ACP  (cytosol)
   Genes: 1597_._135_._peg_._616

2. Malonyl-CoA:[acyl-carrier-protein] S-malonyltransferase (rxn05465_c), EC 2.3.1.39, 2.3.1.85, 2.3.1.86
   H+ + Malonyl-CoA + ACP <=> CoA + Malonyl-acyl-carrierprotein-  (cytosol)
   Genes: 1597_._135_._peg_._616

3. butyryl-[acyl-carrier protein]:malonyl-[acyl-carrier-protein] C-acyltransferase (decarboxylating) (rxn05346_c), EC 2.3.1.179, 2.3.1.180, 2.3.1.41
   Butyryl-ACP + Malonyl-acyl-carrierprotein- => CO2 + 3-Oxohexanoyl-[acp] + ACP  (cytosol)
   Genes: 1597_._135_._peg_._614 and 1597_._135_._peg_._619

4. acetyl-CoA:[acyl-carrier-protein] S-acetyltransferase (rxn05349_c), EC 2.3.1.179, 2.3.1.180, 2.3.1.38
   Acetyl-CoA + ACP <=> CoA + Acetyl-ACP  (cytosol)
   Genes: 1597_._135_._peg_._614 and 1597_._135_._peg_._619

5. Acyl-[acyl-carrier-protein]:malonyl-[acyl-carrier-protein] C-acyltransferase (decarboxylating) (rxn05347_c), EC 2.3.1.179, 2.3.1.180, 2.3.1.41
   Malonyl-acyl-carrierprotein- + Acetyl-ACP => CO2 + Acetoacetyl-ACP + ACP  (cytosol)
   Genes: 1597_._135_._peg_._614 and 1597_._135_._peg_._619

6. hexanoyl-[acyl-carrier protein]:malonyl-[acyl-carrier-protein] C-acyltransferase (decarboxylating) (rxn05350_c), EC 2.3.1.179, 2.3.1.180, 2.3.1.41
   H+ + Hexanoyl-ACP + Malonyl-acyl-carrierprotein- => CO2 + 3-oxooctanoyl-acp + ACP  (cytosol)
   Genes: 1597_._135_._peg_._614 and 1597_._135_._peg_._619

7. Decanoyl-[acyl-carrier protein]:malonyl-[acyl-carrier-protein] C-acyltransferase (decarboxylating) (rxn05348_c), EC 2.3.1.179, 2.3.1.180, 2.3.1.41
   Decanoyl-ACP + Malonyl-acyl-carrierprotein- => CO2 + 3-oxododecanoyl-acp + ACP  (cytosol)
   Genes: 1597_._135_._peg_._614 and 1597_._135_._peg_._619

8. dodecanoyl-[acyl-carrier-protein]:malonyl-[acyl-carrier-protein] C-acyltransferase (decarboxylating) (rxn05345_c), EC 2.3.1.179, 2.3.1.180, 2.3.1.41
   Dodecanoyl-ACP + Malonyl-acyl-carrierprotein- => CO2 + 3-oxotetradecanoyl-acp + ACP  (cytosol)
   Genes: 1597_._135_._peg_._614 and 1597_._135_._peg_._619

9. Tetradecanoyl-[acyl-carrier protein]:malonyl-[acyl-carrier-protein] C-acyltransferase (decarboxylating) (rxn05344_c), EC 2.3.1.179, 2.3.1.180, 2.3.1.41
   Myristoyl-ACP + Malonyl-acyl-carrierprotein- => CO2 + 3-oxohexadecanoyl-acp + ACP  (cytosol)
   Genes: 1597_._135_._peg_._614 and 1597_._135_._peg_._619

10. Octanoyl-[acyl-carrier protein]:malonyl-[acyl-carrier-protein] C-acyltransferase (decarboxylating) (rxn05343_c), EC 2.3.1.179, 2.3.1.180, 2.3.1.41
   Octanoyl-ACP + Malonyl-acyl-carrierprotein- => CO2 + 3-oxodecanoyl-acp + ACP  (cytosol)
   Genes: 1597_._135_._peg_._614 and 1597_._135_._peg_._619

11. Acetyl-CoA:carbon-dioxide ligase (ADP-forming) (rxn00533_c), EC 6.4.1.2
   ATP + Acetyl-CoA + H2CO3 <=> ADP + Phosphate + H+ + Malonyl-CoA  (cytosol)
   Genes: 1597_._135_._peg_._386

Genes: 1597_._135_._peg_._614, 1597_._135_._peg_._619, 1597_._135_._peg_._616, 1597_._135_._peg_._386